Inorganic Ion Transport and Metabolism in Bacteroides thetaiotaomicron VPI-5482 (part 1 of 3)
Subsystem of modelJoint_HS_ALL_c400 (opencobra/cobratoolbox), a genome-scale metabolic model of Bacteroides thetaiotaomicron VPI-5482. It holds 514 reactions and 368 genes.

- FPaso4 + 2 FPgthrd → FPh2o + FPaso3 + FPgthox in the cytosol. arsenate reductase, encoded by FAEPRAA2165_01003.
- ECag [cytosol] + ECh [extracellular space] → ECag [extracellular space] + ECh [cytosol]. silver transport out via proton antiport, encoded by b0572 and b0573 and b0574 and b0575.
- 2 ECcl [compartment p] + ECh [cytosol] → 2 ECcl [cytosol] + ECh [compartment p]. chloride transport out via proton antiport (2:1) (periplasm), encoded by (b1592) or (b0155).
- ECarbtn [cytosol] + ECh [compartment p] → ECarbtn [compartment p] + ECh [cytosol]. aerobactin secretion (to periplasm), encoded by NONE.
- 2 ECh [cytosol] + ECmg2 [compartment p] ⇌ 2 ECh [compartment p] + ECmg2 [cytosol]. magnesium (Mg+2) transport in/out via proton antiport (periplasm), encoded by NONE.
- ECca2 [cytosol] + ECh [compartment p] → ECca2 [compartment p] + ECh [cytosol]. calcium (Ca+2) transport out via proton antiport (periplasm), encoded by b1216.
- ECca2 [cytosol] + ECna1 [compartment p] ⇌ ECca2 [compartment p] + ECna1 [cytosol]. calcium / sodium antiporter (1:1), encoded by b3196.
- ECh [compartment p] + ECna1 [cytosol] → ECh [cytosol] + ECna1 [compartment p]. sodium transport out via proton antiport (cytoplasm to periplasm), encoded by (b0842) or (b1216).
- ECh [compartment p] + ECno2 [compartment p] ⇌ ECh [cytosol] + ECno2 [cytosol]. nitrite transport in via proton symport, reversible (periplasm), encoded by (b3367) or (b1223).
- ECh [compartment p] + ECpi [compartment p] ⇌ ECh [cytosol] + ECpi [cytosol]. phosphate reversible transport via symport (periplasm), encoded by (b2987) or (b3493).
- ECno2 [cytosol] + ECno3 [compartment p] → ECno2 [compartment p] + ECno3 [cytosol]. nitrate transport in via nitrite antiport (periplasm), encoded by (b1223) or (b1469).
- 3 ECh [compartment p] + 2 ECna1 [cytosol] → 3 ECh [cytosol] + 2 ECna1 [compartment p]. sodium proton antiporter (H:NA is 1.5) (periplasm), encoded by b1186.
- 2 ECh [compartment p] + ECna1 [cytosol] → 2 ECh [cytosol] + ECna1 [compartment p]. sodium proton antiporter (H:NA is 2) (periplasm), encoded by b0019.
- ECcd2 [cytosol] + ECh [compartment p] → ECcd2 [compartment p] + ECh [cytosol]. cadmium (Cd+2) transport out via proton antiport (periplasm), encoded by (b0752) or (b3915).
- ECcd2 [compartment p] → ECcd2 [cytosol]. cadmium (+2) transport in via permease (no H+), encoded by b3040.
- ECatp [cytosol] + ECcd2 [cytosol] + ECh2o [cytosol] → ECadp [cytosol] + ECcd2 [compartment p] + ECh [cytosol] + ECpi [cytosol]. Cadmium (Cd+2) ABC transporter (periplasm), encoded by b3469.
- ECcobalt2 [cytosol] + ECh [compartment p] → ECcobalt2 [compartment p] + ECh [cytosol]. cobalt (Co+2) transport out via proton antiport (periplasm), encoded by (b3915) or (b0752).
- ECcobalt2 [compartment p] → ECcobalt2 [cytosol]. cobalt transport in via permease (no H+), encoded by (b3040) or (b3816).
- ECatp [cytosol] + ECcobalt2 [cytosol] + ECh2o [cytosol] → ECadp [cytosol] + ECcobalt2 [compartment p] + ECh [cytosol] + ECpi [cytosol]. Cobalt (Co+2) ABC transporter (periplasm), encoded by b3469.
- ECcpgn_un [compartment p] + ECh [compartment p] → ECcpgn_un [extracellular space] + ECh [cytosol]. coprogen unloaded secretion (extracellular), encoded by NONE.
- ECcpgn_un + ECfe3 → ECcpgn in the extracellular space. coprogen Fe-loading reaction (spontaneaous), spontaneous (no gene).
- ECcpgn_un [cytosol] + ECh [compartment p] → ECcpgn_un [compartment p] + ECh [cytosol]. coprogen unloaded secretion, encoded by NONE.
- 4 ECcu + 4 ECh + ECo2 → 4 ECcu2 + 2 ECh2o in the compartment p. Cuprous Oxidase (Cu+1), encoded by b0123.
- ECcu2 [compartment p] → ECcu2 [cytosol]. copper transport in via permease (no H+), encoded by b3040.
- ECatp [cytosol] + ECcu2 [cytosol] + ECh2o [cytosol] → ECadp [cytosol] + ECcu2 [compartment p] + ECh [cytosol] + ECpi [cytosol]. Copper (Cu+2) ABC transporter (periplasm), encoded by b3469.
- ECfe2 [compartment p] + ECh [compartment p] → ECfe2 [cytosol] + ECh [cytosol]. iron (II) transport in via proton symport (periplasm), encoded by b2392.
- ECfe2 [cytosol] + ECh [compartment p] → ECfe2 [compartment p] + ECh [cytosol]. iron (Fe+2) transport out via proton antiport (periplasm), encoded by b3915.
- ECatp [cytosol] + ECfe2 [compartment p] + ECh2o [cytosol] → ECadp [cytosol] + ECfe2 [cytosol] + ECh [cytosol] + ECpi [cytosol]. iron (II) transport via ABC system (periplasm), encoded by (b3409) or (b3408).
- ECfe2 [compartment p] → ECfe2 [cytosol]. iron (+2) transport in via permease (no H+), encoded by b3040.
- 4 ECfe2 + 4 ECh + ECo2 → 4 ECfe3 + 2 ECh2o in the compartment p. ferroxidase, encoded by b0123.
- ECatp [cytosol] + ECfe3 [compartment p] + ECh2o [cytosol] → ECadp [cytosol] + ECfe3 [cytosol] + ECh [cytosol] + ECpi [cytosol]. iron (III) transport via ABC system (periplasm to cytoplasm), encoded by NONE.
- ECfe3hox_un [cytosol] + ECh [compartment p] → ECfe3hox_un [compartment p] + ECh [cytosol]. Fe(III)hydroxamate unloaded secretion, encoded by NONE.
- ECfe3hox_un [compartment p] + ECh [compartment p] → ECfe3hox_un [extracellular space] + ECh [cytosol]. Fe(III)hydroxamate unloaded secretion (extracellular), encoded by NONE.
- ECfe3 + ECfe3hox_un → ECfe3hox in the extracellular space. Fe(III) hydroxamate Fe-loading reaction (spontaneaous), spontaneous (no gene).
- ECfecrun [compartment p] + ECh [compartment p] → ECfecrun [extracellular space] + ECh [cytosol]. ferrichrome (minus Fe) secretion (to extracellular), encoded by NONE.
- ECfe3 + ECfecrun → ECfecrm in the extracellular space. ferrichrome Fe(III)-loading reaction (spontaneous), spontaneous (no gene).
- ECfecrun [cytosol] + ECh [compartment p] → ECfecrun [compartment p] + ECh [cytosol]. ferrichrome (minus Fe) secretion (to periplasm), encoded by NONE.
- ECenter [compartment p] + ECh [compartment p] → ECenter [extracellular space] + ECh [cytosol]. enterochelin transport (secretion periplasm), encoded by NONE.
- ECenter + ECfe3 → ECfeenter in the extracellular space. enterobactin Fe(III) binding (spontaneous), spontaneous (no gene).
- ECfeoxaun [compartment p] + ECh [compartment p] → ECfeoxaun [extracellular space] + ECh [cytosol]. ferroxamine (minus Fe3) secretion (to extracellular), encoded by NONE.
- ECfe3 + ECfeoxaun → ECfeoxam in the extracellular space. ferroxamine Fe3-loading reaction (spontaneous), spontaneous (no gene).
- ECfeoxaun [cytosol] + ECh [compartment p] → ECfeoxaun [compartment p] + ECh [cytosol]. ferroxamine (minus Fe3) secretion (to periplasm), encoded by NONE.
- ECh [compartment p] + EChg2 [cytosol] → ECh [cytosol] + EChg2 [compartment p]. mercury (Hg+2) transport out via proton antiport (periplasm), encoded by b3915.
- ECh [compartment p] + ECk [compartment p] → ECh [cytosol] + ECk [cytosol]. potassium transport in via proton symport (periplasm), encoded by (b1250) or (b1291 and b1363 and b3290) or (b3747) or (b1291 and b3290 and b3849).
- ECh [compartment p] + ECk [cytosol] → ECh [cytosol] + ECk [compartment p]. potassium transport out via proton antiport (periplasm), encoded by (b1216) or (b0842) or (b3350) or (b0047).
- ECatp [cytosol] + ECh2o [cytosol] + ECk [compartment p] → ECadp [cytosol] + ECh [cytosol] + ECk [cytosol] + ECpi [cytosol]. Potassium ABC transporter (periplasm), encoded by b0696 and b0697 and b0698.
- ECh [compartment p] + ECmn2 [cytosol] → ECh [cytosol] + ECmn2 [compartment p]. manganese (Mn+2) transport out via proton antiport (periplasm), encoded by (b3915) or (b0752).
- ECmn2 [compartment p] → ECmn2 [cytosol]. manganese transport in via permease (no H+), encoded by b3040.
- ECh [compartment p] + ECni2 [cytosol] → ECh [cytosol] + ECni2 [compartment p]. nickle (Ni+2) transport out via proton antiport (periplasm), encoded by (b3915) or (b0752).
- ECni2 [compartment p] → ECni2 [cytosol]. nickel (+2) transport in via permease (no H+), encoded by b3816.
- ECatp [cytosol] + ECh2o [cytosol] + ECni2 [cytosol] → ECadp [cytosol] + ECh [cytosol] + ECni2 [compartment p] + ECpi [cytosol]. Nickle (Ni+2) ABC transporter (periplasm), encoded by b3469.
- ECatp [cytosol] + ECh2o [cytosol] + ECni2 [compartment p] → ECadp [cytosol] + ECh [cytosol] + ECni2 [cytosol] + ECpi [cytosol]. nickel transport via ABC system (uptake, periplasm), encoded by (b3476 and b3477 and b3478 and b3479 and b3480) or (b4242).
- ECh [compartment p] + ECzn2 [cytosol] → ECh [cytosol] + ECzn2 [compartment p]. zinc (Zn+2) transport out via proton antiport (periplasm), encoded by (b0752) or (b3915).
- ECzn2 [compartment p] → ECzn2 [cytosol]. zinc transport in via permease (no H+), encoded by b3040.
- ECatp [cytosol] + ECh2o [cytosol] + ECzn2 [cytosol] → ECadp [cytosol] + ECh [cytosol] + ECpi [cytosol] + ECzn2 [compartment p]. Zinc (Zn+2) ABC transporter (periplasm), encoded by b3469.
- ECatp [cytosol] + ECh2o [cytosol] + ECzn2 [compartment p] → ECadp [cytosol] + ECh [cytosol] + ECpi [cytosol] + ECzn2 [cytosol]. zinc (Zn+2) transport via ABC system (periplasm), encoded by b1857 and b1858 and b1859.
- ECarbtn + ECfe3 → ECarbtn_fe3 in the extracellular space. aerobactin Fe-loading reaction (spontaneous), spontaneous (no gene).
- 2 ECarbtn_fe3 + ECfadh2 → 2 ECarbtn + ECfad + 2 ECfe2 + 2 ECh in the cytosol. aerobactin reductase, encoded by NONE.
- 2 ECarbtn_fe3 + ECfmnh2 → 2 ECarbtn + 2 ECfe2 + ECfmn + 2 ECh in the cytosol. aerobactin reductase, encoded by NONE.
- 2 ECarbtn_fe3 + ECrbflvrd → 2 ECarbtn + 2 ECfe2 + 2 ECh + ECribflv in the cytosol. aerobactin reductase, encoded by NONE.
- ECaso4 + 2 ECgthrd → ECaso3 + ECgthox + ECh2o in the cytosol. arsenate reductase, encoded by b1064 and b3503.
- ECatp [cytosol] + ECcu [cytosol] + ECh2o [cytosol] → ECadp [cytosol] + ECcu [compartment p] + ECh [cytosol] + ECpi [cytosol]. Copper (Cu +1) ABC transporter (periplasm), encoded by b0484.
- ECenter + 3 ECh2o → 3 EC23dhbzs + 3 ECh in the cytosol. Enterochelin Esterase, encoded by b0585.
- ECfeenter + 3 ECh2o → 3 EC23dhbzs + ECfe3 + 3 ECh in the cytosol. Enterochelin Esterase (Fe containing), encoded by b0585.
- ECatp [cytosol] + ECfe3dcit [compartment p] + ECh2o [cytosol] → ECadp [cytosol] + 2 ECcit [cytosol] + ECfe3 [cytosol] + ECh [cytosol] + ECpi [cytosol]. iron transport from ferric-dicitrate via ABC system (periplasm), encoded by b4287 and b4288 and b4289 and b4290.
- ECatp [cytosol] + ECfe3dhbzs [compartment p] + ECh2o [cytosol] → ECadp [cytosol] + ECfe3dhbzs [cytosol] + ECh [cytosol] + ECpi [cytosol]. ferric 2,3-dihydroxybenzoylserine transport via ABC system (periplasm), encoded by b0588 and b0589 and b0590 and b0592.
- ECfe3dhbzs → EC23dhbzs + ECfe3 in the cytosol. release of Fe(III) from ferric 2,3-dihydroxybenzoylserine, encoded by NONE.
- ECatp [cytosol] + ECfe3hox [compartment p] + ECh2o [cytosol] → ECadp [cytosol] + ECfe3hox [cytosol] + ECh [cytosol] + ECpi [cytosol]. ferric-dicitrate transport via ABC system (periplasm), encoded by b0151 and b0152 and b0153.
- ECfadh2 + 2 ECfe3hox → ECfad + 2 ECfe2 + 2 ECfe3hox_un + 2 ECh in the cytosol. Fe(III)hydroxamate reductase, encoded by NONE.
- 2 ECfe3hox + ECfmnh2 → 2 ECfe2 + 2 ECfe3hox_un + ECfmn + 2 ECh in the cytosol. Fe(III)hydroxamate reductase, encoded by NONE.
- 2 ECfe3hox + ECrbflvrd → 2 ECfe2 + 2 ECfe3hox_un + 2 ECh + ECribflv in the cytosol. Fe(III)hydroxamate reductase, encoded by NONE.
- ECatp [cytosol] + ECfecrm [compartment p] + ECh2o [cytosol] → ECadp [cytosol] + ECfecrm [cytosol] + ECh [cytosol] + ECpi [cytosol]. ferrichrome transport via ABC system (periplasm), encoded by b0151 and b0152 and b0153.
- ECfadh2 + 2 ECfecrm → ECfad + 2 ECfe2 + 2 ECfecrun + 2 ECh in the cytosol. Ferrichrome reductase, encoded by NONE.
- 2 ECfecrm + ECfmnh2 → 2 ECfe2 + 2 ECfecrun + ECfmn + 2 ECh in the cytosol. Ferrichrome reductase, encoded by NONE.
- 2 ECfecrm + ECrbflvrd → 2 ECfe2 + 2 ECfecrun + 2 ECh + ECribflv in the cytosol. Ferrichrome reductase, encoded by NONE.
- ECatp [cytosol] + ECfeenter [compartment p] + ECh2o [cytosol] → ECadp [cytosol] + ECfeenter [cytosol] + ECh [cytosol] + ECpi [cytosol]. Fe-enterobactin transport via ABC system (periplasm), encoded by b0588 and b0589 and b0590 and b0592.
- ECfadh2 + 2 ECfeenter → 2 ECenter + ECfad + 2 ECfe2 + 2 ECh in the cytosol. Fe-enterobactin reduction (Fe(III)-unloading), encoded by NONE.
- 2 ECfeenter + ECfmnh2 → 2 ECenter + 2 ECfe2 + ECfmn + 2 ECh in the cytosol. Fe-enterobactin reduction (Fe(III)-unloading), encoded by NONE.
- 2 ECfeenter + ECrbflvrd → 2 ECenter + 2 ECfe2 + 2 ECh + ECribflv in the cytosol. Fe-enterobactin reduction (Fe(III)-unloading), encoded by NONE.
- ECatp [cytosol] + ECfeoxam [compartment p] + ECh2o [cytosol] → ECadp [cytosol] + ECfeoxam [cytosol] + ECh [cytosol] + ECpi [cytosol]. ferroxamine transport via ABC system (periplasm), encoded by b0151 and b0152 and b0153.
- ECfadh2 + 2 ECfeoxam → ECfad + 2 ECfe2 + 2 ECfeoxaun + 2 ECh in the cytosol. ferroxamine reductase, encoded by NONE.
- 2 ECfeoxam + ECfmnh2 → 2 ECfe2 + 2 ECfeoxaun + ECfmn + 2 ECh in the cytosol. ferroxamine reductase, encoded by NONE.
- 2 ECfeoxam + ECrbflvrd → 2 ECfe2 + 2 ECfeoxaun + 2 ECh + ECribflv in the cytosol. ferroxamine reductase, encoded by NONE.
- ECatp [cytosol] + ECh2o [cytosol] + EChg2 [cytosol] → ECadp [cytosol] + ECh [cytosol] + EChg2 [compartment p] + ECpi [cytosol]. Mercury (Hg+2) ABC transporter (periplasm), encoded by b3469.
- ECatp [cytosol] + ECh2o [cytosol] + ECmg2 [compartment p] → ECadp [cytosol] + ECh [cytosol] + ECmg2 [cytosol] + ECpi [cytosol]. Magnesium (Mg+2) ABC transporter (ubtake, periplasm), encoded by b4242.
- ECatp [cytosol] + ECh2o [cytosol] + ECmobd [compartment p] → ECadp [cytosol] + ECh [cytosol] + ECmobd [cytosol] + ECpi [cytosol]. molybdate transport via ABC system (periplasm), encoded by (b0763 and b0764 and b0765) or (b2422 and b2423 and b2424 and b3917) or (b2422 and b2423 and b2424 and b2425).
- ECatp [cytosol] + ECh2o [cytosol] + ECpi [compartment p] → ECadp [cytosol] + ECh [cytosol] + 2 ECpi [cytosol]. phosphate transport via ABC system (uptake, periplasm), encoded by b3725 and b3726 and b3727 and b3728.
- ECatp [cytosol] + ECh2o [cytosol] + ECso4 [compartment p] → ECadp [cytosol] + ECh [cytosol] + ECpi [cytosol] + ECso4 [cytosol]. sulfate transport via ABC system (periplasm), encoded by (b2422 and b2423 and b2424 and b2425) or (b0763 and b0764 and b0765) or (b2422 and b2423 and b2424 and b3917).
- ECatp [cytosol] + ECh2o [cytosol] + ECtsul [compartment p] → ECadp [cytosol] + ECh [cytosol] + ECpi [cytosol] + ECtsul [cytosol]. thiosulfate transport via ABC system (periplasm), encoded by (b2422 and b2423 and b2424 and b2425) or (b2422 and b2423 and b2424 and b3917).
- ECatp [cytosol] + ECh2o [cytosol] + ECtungs [compartment p] → ECadp [cytosol] + ECh [cytosol] + ECpi [cytosol] + ECtungs [cytosol]. tungstate transport via ABC system (periplasm), encoded by b0763 and b0764 and b0765.
- 2 ECcpgn + ECfadh2 → 2 ECcpgn_un + ECfad + 2 ECfe2 + 2 ECh in the cytosol. coprogen(Fe(III)) reductase, encoded by NONE.
- 2 ECcpgn + ECfmnh2 → 2 ECcpgn_un + 2 ECfe2 + ECfmn + 2 ECh in the cytosol. coprogen(Fe(III)) reductase, encoded by NONE.
- 2 ECcpgn + ECrbflvrd → 2 ECcpgn_un + 2 ECfe2 + 2 ECh + ECribflv in the cytosol. coprogen(Fe(III)) reductase, encoded by NONE.
- ECcyan + ECtsul → ECh + ECso3 + ECtcynt in the compartment p. Cyanide sulfurtransferase (periplasmic), encoded by b1308.
- ECmg2 [compartment p] → ECmg2 [cytosol]. magnesium (+2) transport in via diffusion, encoded by b3816.
- ECn2o [compartment p] ⇌ ECn2o [cytosol]. nitrious oxide transport (diffusion), spontaneous (no gene).
- ECnh4 [compartment p] ⇌ ECnh4 [cytosol]. ammonia reversible transport (periplasm), encoded by (b0451) or (spontaneous).
- ECno [compartment p] ⇌ ECno [cytosol]. NO transport (diffusion), spontaneous (no gene).
- ECo2 [compartment p] ⇌ ECo2 [cytosol]. o2 transport via diffusion (periplasm), spontaneous (no gene).
- ECfmnh2 + ECisetac + ECo2 → ECfmn + ECgcald + ECh + ECh2o + ECso3 in the cytosol. FMNH2-dependent monooxygenase, encoded by b0935.
- ECfmnh2 + ECmso3 + ECo2 → ECfald + ECfmn + ECh + ECh2o + ECso3 in the cytosol. FMNH2-dependent monooxygenase (methanesulfonate), encoded by b0935.
- ECethso3 + ECfmnh2 + ECo2 → ECacald + ECfmn + ECh + ECh2o + ECso3 in the cytosol. FMNH2-dependent monooxygenase (ethanesulfonate), encoded by b0935.
- ECbutso3 + ECfmnh2 + ECo2 → ECbtal + ECfmn + ECh + ECh2o + ECso3 in the cytosol. FMNH2-dependent monooxygenase (butanesulfonate), encoded by b0935.
- ECfmnh2 + ECo2 + ECsulfac → ECfmn + ECglx + ECh + ECh2o + ECso3 in the cytosol. FMNH2-dependent monooxygenase (sulfoacetate), encoded by b0935.
- ECh2s + 2 ECo2 → 2 ECh + ECso4 in the cytosol. Hydrogen sulfide oxidation, encoded by NONE.
- ECso2 [compartment p] ⇌ ECso2 [cytosol]. SO2 transport via diffusion (periplasm), spontaneous (no gene).
- KPag [cytosol] + KPh [extracellular space] → KPh [cytosol] + KPag [extracellular space]. silver transport out via proton antiport, encoded by KPN_04738 and KPN_04736 and KPN_04737 and KPN_04739.
- KPh [cytosol] + 2 KPcl [compartment p] → KPh [compartment p] + 2 KPcl [cytosol]. chloride transport out via proton antiport (2:1) (periplasm), encoded by KPN_00170 or KPN_01576.
- KPh [compartment p] + KPca2 [cytosol] → KPh [cytosol] + KPca2 [compartment p]. calcium (Ca+2) transport out via proton antiport (periplasm), encoded by KPN_02229.
- KPna1 [compartment p] + KPca2 [cytosol] ⇌ KPna1 [cytosol] + KPca2 [compartment p]. calcium / sodium antiporter (1:1), encoded by KPN_03606.
- 3 KPh [compartment p] + 2 KPna1 [cytosol] → 3 KPh [cytosol] + 2 KPna1 [compartment p]. sodium proton antiporter (H:NA is 1.5) (periplasm), encoded by KPN_02312.
- 2 KPh [cytosol] + KPmg2 [compartment p] ⇌ 2 KPh [compartment p] + KPmg2 [cytosol]. magnesium (Mg+2) transport in/out via proton antiport (periplasm), no gene assigned.
- KPh [compartment p] + KPcd2 [cytosol] → KPh [cytosol] + KPcd2 [compartment p]. cadmium (Cd+2) transport out via proton antiport (periplasm), encoded by KPN_00756 or KPN_04222.
- KPcd2 [compartment p] → KPcd2 [cytosol]. cadmium (+2) transport in via permease (no H+), encoded by KPN_03453.
- KPh2o [cytosol] + KPatp [cytosol] + KPcd2 [cytosol] → KPh [cytosol] + KPadp [cytosol] + KPpi [cytosol] + KPcd2 [compartment p]. Cadmium (Cd+2) ABC transporter (periplasm), encoded by KPN_03835.
- KPh [compartment p] + KPno2 [compartment p] ⇌ KPh [cytosol] + KPno2 [cytosol]. nitrite transport in via proton symport, reversible (periplasm), encoded by KPN_02215.
- KPh [compartment p] + KPpi [compartment p] ⇌ KPh [cytosol] + KPpi [cytosol]. phosphate reversible transport via symport (periplasm), encoded by KPN_03858.
- KPno2 [cytosol] + KPno3 [compartment p] → KPno2 [compartment p] + KPno3 [cytosol]. nitrate transport in via nitrite antiport (periplasm), encoded by KPN_02215.
- KPh [compartment p] + KPcobalt2 [cytosol] → KPh [cytosol] + KPcobalt2 [compartment p]. cobalt (Co+2) transport out via proton antiport (periplasm), encoded by KPN_04222 or KPN_00756.
- KPcobalt2 [compartment p] → KPcobalt2 [cytosol]. cobalt transport in via permease (no H+), encoded by KPN_03453 or KPN_04313.
- KPh2o [cytosol] + KPatp [cytosol] + KPcobalt2 [cytosol] → KPh [cytosol] + KPadp [cytosol] + KPpi [cytosol] + KPcobalt2 [compartment p]. Cobalt (Co+2) ABC transporter (periplasm), encoded by KPN_03835.
- 4 KPh + KPo2 + 4 KPcu → 2 KPh2o + 4 KPcu2 in the compartment p. Cuprous Oxidase (Cu+1), encoded by KPN_00131.
- KPcu2 [compartment p] → KPcu2 [cytosol]. copper transport in via permease (no H+), encoded by KPN_03453.
- KPh2o [cytosol] + KPatp [cytosol] + KPcu2 [cytosol] → KPh [cytosol] + KPadp [cytosol] + KPpi [cytosol] + KPcu2 [compartment p]. Copper (Cu+2) ABC transporter (periplasm), encoded by KPN_03835.
- KPh [compartment p] + KPfe2 [compartment p] → KPh [cytosol] + KPfe2 [cytosol]. iron (II) transport in via proton symport (periplasm), encoded by KPN_02743.
- KPh [compartment p] + KPfe2 [cytosol] → KPh [cytosol] + KPfe2 [compartment p]. iron (Fe+2) transport out via proton antiport (periplasm), encoded by KPN_04222.
- KPh2o [cytosol] + KPatp [cytosol] + KPfe2 [compartment p] → KPh [cytosol] + KPadp [cytosol] + KPpi [cytosol] + KPfe2 [cytosol]. iron (II) transport via ABC system (periplasm), encoded by KPN_03779.
- KPfe2 [compartment p] → KPfe2 [cytosol]. iron (+2) transport in via permease (no H+), encoded by KPN_03453.
- 4 KPh + KPo2 + 4 KPfe2 → 2 KPh2o + 4 KPfe3 in the compartment p. ferroxidase, encoded by KPN_00131.
- KPh [compartment p] + KPhg2 [cytosol] → KPh [cytosol] + KPhg2 [compartment p]. mercury (Hg+2) transport out via proton antiport (periplasm), encoded by KPN_04222.
- KPh [compartment p] + KPk [compartment p] → KPh [cytosol] + KPk [cytosol]. potassium transport in via proton symport (periplasm), encoded by KPN_03690 and KPN_01288 or KPN_04343 and KPN_01288 and KPN_03690 or KPN_04152.
- KPh [compartment p] + KPk [cytosol] → KPh [cytosol] + KPk [compartment p]. potassium transport out via proton antiport (periplasm), encoded by KPN_02229 or KPN_00044 or KPN_03736 or KPN_00874.
- KPh2o [cytosol] + KPatp [cytosol] + KPk [compartment p] → KPh [cytosol] + KPadp [cytosol] + KPpi [cytosol] + KPk [cytosol]. Potassium ABC transporter (periplasm), encoded by KPN_00715 and KPN_00716 and KPN_00717.
- KPh [compartment p] + KPmn2 [cytosol] → KPh [cytosol] + KPmn2 [compartment p]. manganese (Mn+2) transport out via proton antiport (periplasm), encoded by KPN_04222 or KPN_00756.
- KPmn2 [compartment p] → KPmn2 [cytosol]. manganese transport in via permease (no H+), encoded by KPN_03453.
- 2 KPh [compartment p] + KPna1 [cytosol] → 2 KPh [cytosol] + KPna1 [compartment p]. sodium proton antiporter (H:NA is 2) (periplasm), encoded by KPN_00016.
- KPh [compartment p] + KPna1 [cytosol] → KPh [cytosol] + KPna1 [compartment p]. sodium transport out via proton antiport (cytoplasm to periplasm), encoded by KPN_00874 or KPN_02229.
- KPh [compartment p] + KPni2 [cytosol] → KPh [cytosol] + KPni2 [compartment p]. nickle (Ni+2) transport out via proton antiport (periplasm), encoded by KPN_00756 or KPN_04222.
- KPni2 [compartment p] → KPni2 [cytosol]. nickel (+2) transport in via permease (no H+), encoded by KPN_04313.
- KPh2o [cytosol] + KPatp [cytosol] + KPni2 [cytosol] → KPh [cytosol] + KPadp [cytosol] + KPpi [cytosol] + KPni2 [compartment p]. Nickle (Ni+2) ABC transporter (periplasm), encoded by KPN_03835.
- KPh2o [cytosol] + KPatp [cytosol] + KPni2 [compartment p] → KPh [cytosol] + KPadp [cytosol] + KPpi [cytosol] + KPni2 [cytosol]. nickel transport via ABC system (uptake, periplasm), encoded by KPN_04654 or KPN_03851 and KPN_03853 and KPN_03850 and KPN_03852 and KPN_03854.
- KPh [compartment p] + KPzn2 [cytosol] → KPh [cytosol] + KPzn2 [compartment p]. zinc (Zn+2) transport out via proton antiport (periplasm), encoded by KPN_00756 or KPN_04222.
- KPzn2 [compartment p] → KPzn2 [cytosol]. zinc transport in via permease (no H+), encoded by KPN_03453.
- KPh2o [cytosol] + KPatp [cytosol] + KPzn2 [cytosol] → KPh [cytosol] + KPadp [cytosol] + KPpi [cytosol] + KPzn2 [compartment p]. Zinc (Zn+2) ABC transporter (periplasm), encoded by KPN_03835.
- KPh2o [cytosol] + KPatp [cytosol] + KPzn2 [compartment p] → KPh [cytosol] + KPadp [cytosol] + KPpi [cytosol] + KPzn2 [cytosol]. zinc (Zn+2) transport via ABC system (periplasm), encoded by KPN_02374 and KPN_02373 and KPN_02372.
- KPo2 + KPfmnh2 + KPisetac → KPh2o + KPh + KPso3 + KPfmn + KPgcald in the cytosol. FMNH2-dependent monooxygenase, encoded by KPN_00971.
- KPh2o [cytosol] + KPatp [cytosol] + KPcu [cytosol] → KPh [cytosol] + KPadp [cytosol] + KPpi [cytosol] + KPcu [compartment p]. Copper (Cu +1) ABC transporter (periplasm), encoded by KPN_00464.
- 3 KPh2o + KPenter → 3 KPh + 3 KP23dhbzs in the cytosol. Enterochelin Esterase, encoded by KPN_00603.
- 3 KPh2o + KPfeenter → 3 KPh + 3 KP23dhbzs + KPfe3 in the cytosol. Enterochelin Esterase (Fe containing), encoded by KPN_00603.
- KPh2o [cytosol] + KPatp [cytosol] + KPfe3dhbzs [compartment p] → KPh [cytosol] + KPadp [cytosol] + KPpi [cytosol] + KPfe3dhbzs [cytosol]. ferric 2,3-dihydroxybenzoylserine transport via ABC system (periplasm), encoded by KPN_00606 and KPN_00607 and KPN_00608 and KPN_00610.
- KPh2o [cytosol] + KPatp [cytosol] + KPfe3hox [compartment p] → KPh [cytosol] + KPadp [cytosol] + KPpi [cytosol] + KPfe3hox [cytosol]. ferric-dicitrate transport via ABC system (periplasm), encoded by KPN_00166 and KPN_00167 and KPN_00168.
- KPh2o [cytosol] + KPatp [cytosol] + KPfecrm [compartment p] → KPh [cytosol] + KPadp [cytosol] + KPpi [cytosol] + KPfecrm [cytosol]. ferrichrome transport via ABC system (periplasm), encoded by KPN_00166 and KPN_00167 and KPN_00168.
- 2 KPfecrm + KPrbflvrd → 2 KPh + 2 KPfe2 + 2 KPfecrm_un + KPribflv in the cytosol. Ferrichrome reductase, no gene assigned.
- KPh2o [cytosol] + KPatp [cytosol] + KPfeenter [compartment p] → KPh [cytosol] + KPadp [cytosol] + KPpi [cytosol] + KPfeenter [cytosol]. Fe-enterobactin transport via ABC system (periplasm), encoded by KPN_00606 and KPN_00607 and KPN_00610 and KPN_00608.
- 2 KPfeenter + KPrbflvrd → 2 KPh + 2 KPenter + 2 KPfe2 + KPribflv in the cytosol. Fe-enterobactin reduction (Fe(III)-unloading), no gene assigned.
- KPh2o [cytosol] + KPatp [cytosol] + KPfeoxam [compartment p] → KPh [cytosol] + KPadp [cytosol] + KPpi [cytosol] + KPfeoxam [cytosol]. ferroxamine transport via ABC system (periplasm), encoded by KPN_00166 and KPN_00167 and KPN_00168.
- KPh2o [cytosol] + KPatp [cytosol] + KPhg2 [cytosol] → KPh [cytosol] + KPadp [cytosol] + KPpi [cytosol] + KPhg2 [compartment p]. Mercury (Hg+2) ABC transporter (periplasm), encoded by KPN_03835.
- KPh2o [cytosol] + KPatp [cytosol] + KPmg2 [compartment p] → KPh [cytosol] + KPadp [cytosol] + KPpi [cytosol] + KPmg2 [cytosol]. Magnesium (Mg+2) ABC transporter (ubtake, periplasm), encoded by KPN_04654.
- KPh2o [cytosol] + KPatp [cytosol] + KPmobd [compartment p] → KPh [cytosol] + KPadp [cytosol] + KPpi [cytosol] + KPmobd [cytosol]. molybdate transport via ABC system (periplasm), encoded by KPN_02770 and KPN_02771 and KPN_02773 and KPN_02772 or KPN_02770 and KPN_02771 and KPN_04008 and KPN_02772 or KPN_00778 and KPN_00779 and KPN_00777.
- KPh2o [cytosol] + KPatp [cytosol] + KPpi [compartment p] → KPh [cytosol] + KPadp [cytosol] + 2 KPpi [cytosol]. phosphate transport via ABC system (uptake, periplasm), encoded by KPN_04131 and KPN_04130 and KPN_04133 and KPN_04132.
- KPh2o [cytosol] + KPatp [cytosol] + KPso4 [compartment p] → KPh [cytosol] + KPadp [cytosol] + KPpi [cytosol] + KPso4 [cytosol]. sulfate transport via ABC system (periplasm), encoded by KPN_00778 and KPN_00779 and KPN_00777 or KPN_02770 and KPN_02771 and KPN_04008 and KPN_02772 or KPN_02770 and KPN_02771 and KPN_02773 and KPN_02772.
- KPh2o [cytosol] + KPatp [cytosol] + KPtsul [compartment p] → KPh [cytosol] + KPadp [cytosol] + KPpi [cytosol] + KPtsul [cytosol]. thiosulfate transport via ABC system (periplasm), encoded by KPN_02770 and KPN_02771 and KPN_02773 and KPN_02772 or KPN_02770 and KPN_02771 and KPN_04008 and KPN_02772.
- KPh2o [cytosol] + KPatp [cytosol] + KPtungs [compartment p] → KPh [cytosol] + KPadp [cytosol] + KPpi [cytosol] + KPtungs [cytosol]. tungstate transport via ABC system (periplasm), encoded by KPN_00778 and KPN_00779 and KPN_00777.
- KPo2 + KPfmnh2 + KPmso3 → KPh2o + KPh + KPso3 + KPfmn + KPfald in the cytosol. FMNH2-dependent monooxygenase (methanesulfonate), encoded by KPN_00971.
- KPo2 + KPfmnh2 + KPethso3 → KPh2o + KPh + KPacald + KPso3 + KPfmn in the cytosol. FMNH2-dependent monooxygenase (ethanesulfonate), encoded by KPN_00971.